One subsystem of Bacteria_sp_5 (MetabioinfomicsLab/Sanguineti_2025_code), a genome-scale metabolic model of an organism or community that the file does not name: 9 reactions and 2 genes.

reaction | equation | compartment | EC | gene rule | PMID
citrate hydroxymutase | Citrate ⇌ Isocitrate | cytosol | 4.2.1.3, 4.2.1.4 | - | -
isocitrate hydro-lyase (cis-aconitate-forming) | Isocitrate ⇌ H2O + cis-Aconitate | cytosol | 4.2.1.3, 4.2.1.4 | - | -
citrate hydro-lyase (cis-aconitate-forming) | Citrate ⇌ H2O + cis-Aconitate | cytosol | 4.2.1.3, 4.2.1.4 | - | -
isocitrate hydro-lyase (cis-aconitate-forming) | D-threo-Isocitric acid ⇌ H2O + cis-Aconitate | cytosol | 4.2.1.3, 4.2.1.4 | - | -
isocitrate hydro-lyase (cis-aconitate-forming) | D-erythro-Isocitric acid ⇌ H2O + cis-Aconitate | cytosol | 4.2.1.3, 4.2.1.4 | - | -
2-Hydroxybutane-1,2,3-tricarboxylate hydro-lyase | 2-Methylcitrate ⇌ H2O + cis-2-Methylaconitate | cytosol | 4.2.1.79 | mca_mca_bin_89263_contig_113633_3507_874 or mca_mca_bin_89263_contig_113633_3543_892 | -
(2S,3R)-3-Hydroxybutane-1,2,3-tricarboxylate hydro-lyase | Methylisocitrate ⇌ H2O + cis-2-Methylaconitate | cytosol | 4.2.1.99 | mca_mca_bin_89263_contig_113633_3543_892 | -
citrate hydroxymutase | Citrate ⇌ D-threo-Isocitric acid | cytosol | 4.2.1.3, 4.2.1.4 | - | -
citrate hydroxymutase | Citrate ⇌ D-erythro-Isocitric acid | cytosol | 4.2.1.3, 4.2.1.4 | - | -

Genes: mca_mca_bin_89263_contig_113633_3507_874, mca_mca_bin_89263_contig_113633_3543_892

Subsystem: seed.pwy129